AGORA2 Escherichia coli 96 0932: Glutamate metabolism
Organism: Escherichia coli 96 0932
12 reactions and 20 genes.

1. D-Glutamate hydro-lyase (cyclizing)
   D-Glutamate <-> 5-Oxo-D-proline + H2O  (cytosol)
   Genes: EC960932_RS08495

2. glutamate racemase, EC 5.1.1.3
   D-Glutamate <-> L-glutamate  (cytosol)
   Genes: 1005413.3.4933.peg

3. 4-aminobutyrate transaminase, EC 2.6.1.19
   4-Aminobutanoate + 2-Oxoglutarate <-> L-glutamate + Succinic semialdehyde  (cytosol)
   Genes: EC960932_RS08250 or EC960932_RS15535

4. L-Alanine Transaminase, EC 2.6.1.2
   2-Oxoglutarate + L-alanine <-> L-glutamate + Pyruvate  (cytosol)
   Genes: 1005413.3.3121.peg

5. ATP:L-glutamate 1-phosphotransferase
   ATP + L-glutamate + H+ <-> ADP + L-Glutamyl 1-phosphate  (cytosol)
   Genes: WP_001301560.1 or EC960932_RS06920

6. Glutamine Synthetase, EC 6.3.1.2
   ATP + L-glutamate + Ammonium -> ADP + L-glutamine + H+ + phosphate  (cytosol)
   Genes: 1005413.3.4817_18.peg

7. glutaminase, EC 1.4.1.13, 1.4.7.1, 3.5.1.2, 3.5.1.38, 4.3.3.6, 6.3.4.2, 6.3.5.2, 6.3.5.4, 6.3.5.5
   L-glutamine + H2O -> L-glutamate + Ammonium  (cytosol)
   Genes: 1005413.3.2107.peg or 1005413.3.824.peg

8. Glutamate Decarboxylase, EC 4.1.1.15
   L-glutamate + H+ -> 4-Aminobutanoate + CO2  (cytosol)
   Genes: (EC960932_RS04015 or EC960932_RS14855) or (WP_000978640.1 or WP_001295380.1)

9. L-Glutamate:NADP+ oxidoreductase (transaminating), EC 1.4.1.13
   2 L-glutamate + NADP+ <-> 2-Oxoglutarate + L-glutamine + H+ + NADPH  (cytosol)
   Genes: EC960932_RS05520 and (EC960932_RS08440 or EC960932_RS05515)

10. glutamate synthase (NADH2), EC 1.4.1.13
   2-Oxoglutarate + L-glutamine + H+ + NADH -> 2 L-glutamate + NAD+  (cytosol)
   Genes: 1005413.3.4078_1.peg or 1005413.3.4079_2.peg

11. 1-pyrroline-5-carboxylate dehydrogenase, EC 1.5.1.12
   1-Pyrroline-5-carboxylate + 2 H2O + NAD+ -> L-glutamate + H+ + NADH  (cytosol)
   Genes: EC960932_RS18200

12. 1-pyrroline-5-carboxylate dehydrogenase, EC 1.5.1.12
   L-Glutamate 5-semialdehyde + H2O + NAD+ -> L-glutamate + 2 H+ + NADH  (cytosol)
   Genes: EC960932_RS18200